177416.18 (emmamglass/Bacterial_Pathogens_GENRE_Database): D-Glutamine and D-glutamate metabolism
Organism: Francisella tularensis subsp. tularensis SCHU S4
4 reactions and 5 genes.
The model file names no subsystems; reactions are grouped by the subsystem or pathway that their identifiers have in BiGG, VMH, KEGG or MetaCyc, so a group may be only a fragment of its pathway.
The model names genes by KEGG entries, such as ftu:FTT_0451. These are probably homologs, not this organism's own genes.

1. Glutamate Racemase, EC 5.1.1.3
   L-Glutamate ⇌ D-Glutamate  (cytosol)
   Genes: ftu:FTT_1197c

2. UDP-N-acetylmuramoyl-L-alanine:D-glutamate ligase(ADP-forming), EC 6.3.2.9
   UDP-N-acetylmuramoyl-L-alanine + ATP + D-Glutamate → UDP-N-acetylmuramoyl-L-alanyl-D-glutamate + ADP + Phosphate + H+  (cytosol)
   Genes: ftu:FTT_0451

3. D-Glutamine amidohydrolase, EC 3.5.1.2, 3.5.1.35, 3.5.1.38
   D-Glutamine + H2O → NH3 + D-Glutamate  (cytosol)
   Genes: ftu:FTT_0195c

4. UDP-N-acetylmuramate:L-alanine ligase (ADP-forming), EC 6.3.2.8
   ATP + L-Alanine + UDP-MurNAc → UDP-N-acetylmuramoyl-L-alanine + ADP + Phosphate + H+  (cytosol)
   Genes: ceu:A7L45_15570 or ftu:FTT_0239